Transport reactions in Homo sapiens (part 2 of 20)
Subsystem of model_modified (SysBioChalmers/EnzymeConstrained_humanModels), a genome-scale metabolic model of Homo sapiens. It holds 4246 reactions and 635 genes.

161. Carnitine Transport by Atb0 (CRNATBtc)
   chloride [extracellular] + L-carnitine [extracellular] + 2 Na+ [extracellular] → chloride [cytosol] + L-carnitine [cytosol] + 2 Na+ [cytosol]
   Genes: SLC6A14

162. HMR_5990
   chloride [cytosol] + K+ [cytosol] → chloride [extracellular] + K+ [extracellular]
   Genes: SLC12A7 or SLC12A4 or SLC12A5 or SLC12A6 or ENSG00000276482
   Evidence: PMID 12739168, 8663127

163. HMR_4956
   2 chloride [extracellular] + K+ [extracellular] + Na+ [extracellular] → 2 chloride [cytosol] + K+ [cytosol] + Na+ [cytosol]
   Genes: SLC12A2 or SLC12A1
   Evidence: PMID 12739168, 8640224

164. Bicarbonate Transport (HCl/ (Hcl/NaHCO3 Exchange) (NAHCO3_HCLt)
   chloride [cytosol] + H+ [cytosol] + HCO3- [extracellular] + Na+ [extracellular] ⇌ chloride [extracellular] + H+ [extracellular] + HCO3- [cytosol] + Na+ [cytosol]
   Genes: SLC4A8 or SLC4A10
   Evidence: PMID 14722772

165. HMR_5454
   chloride [extracellular] + 2 Na+ [extracellular] + taurine [extracellular] → chloride [cytosol] + 2 Na+ [cytosol] + taurine [cytosol]
   Genes: SLC6A6
   Evidence: PMID 12719981

166. Transport of 3-Ureidopropionate (BALAPAT1tc2)
   chloride [extracellular] + 2 Na+ [extracellular] + 3-ureidopropionate [extracellular] ⇌ 3-ureidopropionate [cytosol] + chloride [cytosol] + 2 Na+ [cytosol]

167. Transport of 3-Ureidopropionate (BALABETAtc2)
   H+ [extracellular] + 3-ureidopropionate [extracellular] ⇌ 3-ureidopropionate [cytosol] + H+ [cytosol]

168. Transport of 3-Ureidopropionate (CALAtr)
   3-ureidopropionate [extracellular] ⇌ 3-ureidopropionate [cytosol]

169. Betaine Transport by Bgt (BETBGTtc)
   betaine [extracellular] + chloride [extracellular] + Na+ [extracellular] ⇌ betaine [cytosol] + chloride [cytosol] + Na+ [cytosol]
   Genes: SLC6A12

170. HMR_8890
   betaine [cytosol] ⇌ betaine [mitochondria]

171. GABA Transport by Bgt (GABABGTtc)
   4-aminobutyrate [extracellular] + chloride [extracellular] + Na+ [extracellular] ⇌ 4-aminobutyrate [cytosol] + chloride [cytosol] + Na+ [cytosol]
   Genes: SLC6A12

172. HMR_7738
   3 4-aminobutyrate [cytosol] + ATP [cytosol] + H2O [cytosol] → 3 4-aminobutyrate [extracellular] + ADP [cytosol] + Pi [cytosol]
   Genes: SLC32A1

173. HMR_4691
   4-aminobutyrate [extracellular] + 2 Na+ [extracellular] → 4-aminobutyrate [cytosol] + 2 Na+ [cytosol]
   Genes: SLC6A13 or SLC6A12 or SLC6A11 or SLC6A1

174. HMR_4692
   4-aminobutyrate [cytosol] ⇌ 4-aminobutyrate [mitochondria]

175. HMR_8355
   4-aminobutyrate [cytosol] + H+ [cytosol] ⇌ 4-aminobutyrate [lysosome] + H+ [lysosome]
   Genes: SLC36A1

176. GABA Secretion via Secretory Vesicle (ATP Driven) (GABAVESSEC)
   4-aminobutyrate [cytosol] + ATP [cytosol] + H2O [cytosol] → 4-aminobutyrate [extracellular] + ADP [cytosol] + H+ [cytosol] + Pi [cytosol]
   Genes: SLC32A1
   Evidence: PMID 12750892, 15383652

177. HMR_8354
   4-aminobutyrate [extracellular] + H+ [extracellular] → 4-aminobutyrate [cytosol] + H+ [cytosol]
   Genes: SLC36A1

178. Transport of GABA (4ABUTtcn)
   4-aminobutyrate [cytosol] → 4-aminobutyrate [nucleus]

179. HMR 9604 (HMR_9604)
   4-aminobutyrate [extracellular] + 2 chloride [extracellular] + 3 Na+ [extracellular] → 4-aminobutyrate [cytosol] + 2 chloride [cytosol] + 3 Na+ [cytosol]
   Genes: SLC6A12

180. Malonate Transport, Antiport with Chloride (HC00319t1)
   chloride [extracellular] + malonate [cytosol] ⇌ chloride [cytosol] + malonate [extracellular]
   Evidence: PMID 3627105

181. Transport of L-Cysteate, Taurine Transport System (LCYSTt)
   chloride [extracellular] + 2 Na+ [extracellular] + L-cysteate [extracellular] ⇌ chloride [cytosol] + L-cysteate [cytosol] + 2 Na+ [cytosol]
   Evidence: PMID 4716833

182. 2-Methylbutyrylglycine Transport, Extracellular (CE4970te)
   chloride [cytosol] + 3 Na+ [cytosol] + 2-methylbutyrylglycine [cytosol] ⇌ chloride [extracellular] + 3 Na+ [extracellular] + 2-methylbutyrylglycine [extracellular]
   Genes: SLC6A5
   Evidence: PMID 16899062, 2345678, 15817498, 12719981

183. HMR_5455
   chloride [extracellular] + glycine [extracellular] + 2 Na+ [extracellular] → chloride [cytosol] + glycine [cytosol] + 2 Na+ [cytosol]
   Genes: SLC6A9 or SLC6A14
   Evidence: PMID 12719981

184. 3-Methyl-Crotonyl-Glycine Transport, Extracellular (CE2026te)
   chloride [cytosol] + 3 Na+ [cytosol] + 3-methylcrotonoylglycine [cytosol] ⇌ chloride [extracellular] + 3 Na+ [extracellular] + 3-methylcrotonoylglycine [extracellular]
   Genes: SLC6A5
   Evidence: PMID 20649585, 12719981

185. HMR_5457
   chloride [extracellular] + glycine [extracellular] + 3 Na+ [extracellular] → chloride [cytosol] + glycine [cytosol] + 3 Na+ [cytosol]
   Genes: SLC6A5

186. Isovalerylglycine Transport, Extracellular (CE4968te)
   chloride [cytosol] + 3 Na+ [cytosol] + isovalerylglycine [cytosol] ⇌ chloride [extracellular] + 3 Na+ [extracellular] + isovalerylglycine [extracellular]
   Genes: SLC6A5
   Evidence: PMID 20649585, 12719981

187. HMR_6058
   chloride [extracellular] → chloride [cytosol]
   Genes: SLC26A7 or SLC26A9
   Evidence: PMID 12811560

188. Chloride Hydroxide Mitochondrial Transport (OHCLtm)
   hydroxide [cytosol] + chloride [mitochondria] ⇌ chloride [cytosol] + hydroxide [mitochondria]

189. CLCFTRtm
   chloride [cytosol] ⇌ chloride [mitochondria]

190. HMR_8745
   hydroxide [cytosol] + thiamin-P [mitochondria] ⇌ hydroxide [mitochondria] + thiamin-P [cytosol]

191. HMR_8747
   2 hydroxide [mitochondria] + thiamin-PP [cytosol] → 2 hydroxide [cytosol] + thiamin-PP [mitochondria]

192. HMR_6533
   2 chloride [extracellular] + hydroxide [cytosol] → 2 chloride [cytosol] + hydroxide [extracellular]
   Genes: SLC26A6

193. HMR_7682
   5-formyl-THF [cytosol] + hydroxide [extracellular] ⇌ 5-formyl-THF [extracellular] + hydroxide [cytosol]
   Genes: SLC19A1
   Evidence: PMID 9602167

194. 5-Formyltetrahydrofolate Transport via Anion Exchange (5FTHFt2)
   5-formyl-THF [extracellular] + H2O [cytosol] ⇌ 5-formyl-THF [cytosol] + H2O [extracellular]
   Genes: SLC19A1
   Evidence: PMID 11375437, 14770311

195. HMR_7683
   5-methyl-THF [cytosol] + hydroxide [extracellular] ⇌ 5-methyl-THF [extracellular] + hydroxide [cytosol]
   Genes: SLC19A1
   Evidence: PMID 9602167

196. HMR_3916
   5-methyl-THF [cytosol] ⇌ 5-methyl-THF [extracellular]
   Genes: FOLR1 or FOLR3

197. 5-Methyltetrahydrofolate Transport via Anion Exchange (5MTHFt2)
   5-methyl-THF [extracellular] + H2O [cytosol] ⇌ 5-methyl-THF [cytosol] + H2O [extracellular]
   Genes: SLC19A1
   Evidence: PMID 11375437, 14770311

198. HMR_7684
   folate [cytosol] + hydroxide [extracellular] ⇌ folate [extracellular] + hydroxide [cytosol]
   Genes: SLC19A1
   Evidence: PMID 9602167

199. HMR_5007
   folate [extracellular] → folate [cytosol]
   Genes: FOLR1 or FOLR3 or FOLR2
   Evidence: PMID 14739191, 14977409, 14998787, 16109384, 16171773, 16750224

200. HMR_5006
   folate [cytosol] → folate [mitochondria]
   Evidence: PMID 14739191, 14977409, 14998787, 16109384, 16171773, 16750224

201. Folate Transport via Anion Antiport (FOLt2), EC 3.1.3.11
   folate [extracellular] + H2O [cytosol] ⇌ folate [cytosol] + H2O [extracellular]
   Genes: SLC19A1
   Evidence: PMID 11375437, 14770311

202. Folate Transport by ABCa11 (FOLABCCte)
   ATP [cytosol] + folate [cytosol] + H2O [cytosol] → ADP [cytosol] + folate [extracellular] + H+ [cytosol] + Pi [cytosol]
   Genes: ABCB4 or ABCC2 or ABCC1 or ABCC5 or ABCG2 or ABCC11 or ABCC4 or ENSG00000278183

203. Transport of Folate (FOLTle)
   folate [extracellular] + H+ [extracellular] → folate [cytosol] + H+ [cytosol]
   Genes: SLC46A1
   Evidence: PMID 19762432

204. Folate Transport by Oat1 (FOLOAT1tc)
   AKG [cytosol] + folate [extracellular] + Na+ [extracellular] ⇌ AKG [extracellular] + folate [cytosol] + Na+ [cytosol]
   Genes: SLC22A6

205. HMR_4933
   AKG [extracellular] + Na+ [extracellular] → AKG [cytosol] + Na+ [cytosol]
   Genes: SLC25A19
   Evidence: PMID 11287335, 11327718

206. HMR_9588
   AKG [cytosol] + cimetidine [extracellular] → AKG [extracellular] + cimetidine [cytosol]
   Genes: SLC22A7 or SLC22A8 or SLC22A6

207. HMR_5992
   AKG [extracellular] + 3 Na+ [extracellular] → AKG [cytosol] + 3 Na+ [cytosol]
   Genes: SLC13A3
   Evidence: PMID 12739168, 12915942

208. HMR_6014
   AKG [cytosol] + pyruvate [extracellular] ⇌ AKG [extracellular] + pyruvate [cytosol]
   Genes: SLC16A8 or SLC16A6 or SLC16A7 or SLC16A3 or SLC16A1 or SLC16A4 or SLC16A5 or ENSG00000281917
   Evidence: PMID 12739169

209. HMR_6022
   acetate [extracellular] + AKG [cytosol] ⇌ acetate [cytosol] + AKG [extracellular]
   Genes: SLC16A8 or SLC16A6 or SLC16A7 or SLC16A3 or SLC16A1 or SLC16A4 or SLC16A5 or ENSG00000281917
   Evidence: PMID 12739169

210. HMR_6001
   acetate [cytosol] + acetoacetate [extracellular] ⇌ acetate [extracellular] + acetoacetate [cytosol]
   Genes: SLC16A8 or SLC16A6 or SLC16A7 or SLC16A3 or SLC16A1 or SLC16A4 or SLC16A5 or ENSG00000281917
   Evidence: PMID 12739169

211. HMR_4934
   acetate [extracellular] + Na+ [extracellular] → acetate [cytosol] + Na+ [cytosol]
   Evidence: PMID 12107270, 12739169, 12829793, 17245649, 18375207, 8476015, 8557697, 9786900

212. HMR_6008
   2-hydroxybutyrate [cytosol] + acetate [extracellular] ⇌ 2-hydroxybutyrate [extracellular] + acetate [cytosol]
   Genes: SLC16A8 or SLC16A6 or SLC16A7 or SLC16A3 or SLC16A1 or SLC16A4 or SLC16A5 or ENSG00000281917
   Evidence: PMID 12739169

213. HMR_6006
   2-hydroxybutyrate [cytosol] + acetoacetate [extracellular] ⇌ 2-hydroxybutyrate [extracellular] + acetoacetate [cytosol]
   Genes: SLC16A8 or SLC16A6 or SLC16A7 or SLC16A3 or SLC16A1 or SLC16A4 or SLC16A5 or ENSG00000281917
   Evidence: PMID 12739169

214. HMR_6007
   2-hydroxybutyrate [cytosol] + pyruvate [extracellular] ⇌ 2-hydroxybutyrate [extracellular] + pyruvate [cytosol]
   Genes: SLC16A8 or SLC16A6 or SLC16A7 or SLC16A3 or SLC16A1 or SLC16A4 or SLC16A5 or ENSG00000281917
   Evidence: PMID 12739169

215. HMR_6009
   2-hydroxybutyrate [cytosol] + formate [extracellular] ⇌ 2-hydroxybutyrate [extracellular] + formate [cytosol]
   Genes: SLC16A8 or SLC16A6 or SLC16A7 or SLC16A3 or SLC16A1 or SLC16A4 or SLC16A5 or ENSG00000281917
   Evidence: PMID 12739169

216. HMR_6010
   2-hydroxybutyrate [cytosol] + propanoate [extracellular] ⇌ 2-hydroxybutyrate [extracellular] + propanoate [cytosol]
   Genes: SLC16A8 or SLC16A6 or SLC16A7 or SLC16A3 or SLC16A1 or SLC16A4 or SLC16A5 or ENSG00000281917
   Evidence: PMID 12739169

217. HMR_6011
   2-hydroxybutyrate [cytosol] + L-lactate [extracellular] ⇌ 2-hydroxybutyrate [extracellular] + L-lactate [cytosol]
   Genes: SLC16A8 or SLC16A6 or SLC16A7 or SLC16A3 or SLC16A1 or SLC16A4 or SLC16A5 or ENSG00000281917
   Evidence: PMID 12739169

218. HMR_6012
   2-hydroxybutyrate [cytosol] + butyrate [extracellular] ⇌ 2-hydroxybutyrate [extracellular] + butyrate [cytosol]
   Genes: SLC16A8 or SLC16A6 or SLC16A7 or SLC16A3 or SLC16A1 or SLC16A4 or SLC16A5 or ENSG00000281917
   Evidence: PMID 12739169

219. HMR_6013
   2-hydroxybutyrate [cytosol] + retinoate [extracellular] ⇌ 2-hydroxybutyrate [extracellular] + retinoate [cytosol]
   Genes: SLC16A8 or SLC16A6 or SLC16A7 or SLC16A3 or SLC16A1 or SLC16A4 or SLC16A5 or ENSG00000281917
   Evidence: PMID 12739169

220. HMR_6030
   2-hydroxybutyrate [cytosol] + AKG [extracellular] ⇌ 2-hydroxybutyrate [extracellular] + AKG [cytosol]
   Genes: SLC16A8 or SLC16A6 or SLC16A7 or SLC16A3 or SLC16A1 or SLC16A4 or SLC16A5 or ENSG00000281917
   Evidence: PMID 12739169

221. HMR_6054
   (R)-3-hydroxybutanoate [cytosol] + 2-hydroxybutyrate [extracellular] ⇌ (R)-3-hydroxybutanoate [extracellular] + 2-hydroxybutyrate [cytosol]
   Genes: SLC16A8 or SLC16A6 or SLC16A7 or SLC16A3 or SLC16A1 or SLC16A4 or SLC16A5 or ENSG00000281917
   Evidence: PMID 12739169

222. HMR_5018
   (R)-3-hydroxybutanoate [extracellular] + H+ [extracellular] → (R)-3-hydroxybutanoate [cytosol] + H+ [cytosol]
   Genes: SLC16A8 or SLC16A6 or SLC16A7 or SLC16A3 or SLC16A1 or SLC16A4 or SLC16A5 or ENSG00000281917
   Evidence: PMID 12739169, 18305372

223. HMR_6021
   (R)-3-hydroxybutanoate [cytosol] + pyruvate [extracellular] ⇌ (R)-3-hydroxybutanoate [extracellular] + pyruvate [cytosol]
   Genes: SLC16A8 or SLC16A6 or SLC16A7 or SLC16A3 or SLC16A1 or SLC16A4 or SLC16A5 or ENSG00000281917
   Evidence: PMID 12739169

224. HMR_6029
   (R)-3-hydroxybutanoate [cytosol] + AKG [extracellular] ⇌ (R)-3-hydroxybutanoate [extracellular] + AKG [cytosol]
   Genes: SLC16A8 or SLC16A6 or SLC16A7 or SLC16A3 or SLC16A1 or SLC16A4 or SLC16A5 or ENSG00000281917
   Evidence: PMID 12739169

225. HMR_6036
   (R)-3-hydroxybutanoate [cytosol] + acetate [extracellular] ⇌ (R)-3-hydroxybutanoate [extracellular] + acetate [cytosol]
   Genes: SLC16A8 or SLC16A6 or SLC16A7 or SLC16A3 or SLC16A1 or SLC16A4 or SLC16A5 or ENSG00000281917
   Evidence: PMID 12739169

226. HMR_6041
   (R)-3-hydroxybutanoate [cytosol] + formate [extracellular] ⇌ (R)-3-hydroxybutanoate [extracellular] + formate [cytosol]
   Genes: SLC16A8 or SLC16A6 or SLC16A7 or SLC16A3 or SLC16A1 or SLC16A4 or SLC16A5 or ENSG00000281917
   Evidence: PMID 12739169

227. HMR_6045
   (R)-3-hydroxybutanoate [cytosol] + propanoate [extracellular] ⇌ (R)-3-hydroxybutanoate [extracellular] + propanoate [cytosol]
   Genes: SLC16A8 or SLC16A6 or SLC16A7 or SLC16A3 or SLC16A1 or SLC16A4 or SLC16A5 or ENSG00000281917
   Evidence: PMID 12739169

228. HMR_6047
   (R)-3-hydroxybutanoate [cytosol] + acetoacetate [extracellular] ⇌ (R)-3-hydroxybutanoate [extracellular] + acetoacetate [cytosol]
   Genes: SLC16A8 or SLC16A6 or SLC16A7 or SLC16A3 or SLC16A1 or SLC16A4 or SLC16A5 or ENSG00000281917
   Evidence: PMID 12739169

229. HMR_6050
   (R)-3-hydroxybutanoate [cytosol] + L-lactate [extracellular] ⇌ (R)-3-hydroxybutanoate [extracellular] + L-lactate [cytosol]
   Genes: SLC16A8 or SLC16A6 or SLC16A7 or SLC16A3 or SLC16A1 or SLC16A4 or SLC16A5 or ENSG00000281917
   Evidence: PMID 12739169

230. HMR_6052
   (R)-3-hydroxybutanoate [cytosol] + butyrate [extracellular] ⇌ (R)-3-hydroxybutanoate [extracellular] + butyrate [cytosol]
   Genes: SLC16A8 or SLC16A6 or SLC16A7 or SLC16A3 or SLC16A1 or SLC16A4 or SLC16A5 or ENSG00000281917
   Evidence: PMID 12739169

231. HMR_6053
   (R)-3-hydroxybutanoate [cytosol] + retinoate [extracellular] ⇌ (R)-3-hydroxybutanoate [extracellular] + retinoate [cytosol]
   Genes: SLC16A8 or SLC16A6 or SLC16A7 or SLC16A3 or SLC16A1 or SLC16A4 or SLC16A5 or ENSG00000281917
   Evidence: PMID 12739169

232. HMR_6005
   acetoacetate [cytosol] + retinoate [extracellular] ⇌ acetoacetate [extracellular] + retinoate [cytosol]
   Genes: SLC16A8 or SLC16A6 or SLC16A7 or SLC16A3 or SLC16A1 or SLC16A4 or SLC16A5 or ENSG00000281917
   Evidence: PMID 12739169

233. HMR_4976
   acetoacetate [extracellular] + H+ [extracellular] → acetoacetate [cytosol] + H+ [cytosol]
   Genes: SLC16A8 or SLC16A6 or SLC16A7 or SLC16A3 or SLC16A1 or SLC16A4 or SLC16A5 or ENSG00000281917
   Evidence: PMID 12107270, 12739169, 12829793, 17173541, 17245649, 18305372, 18375207, 8476015, 8557697, 9786900

234. HMR_6000
   acetoacetate [cytosol] + pyruvate [extracellular] ⇌ acetoacetate [extracellular] + pyruvate [cytosol]
   Genes: SLC16A8 or SLC16A6 or SLC16A7 or SLC16A3 or SLC16A1 or SLC16A4 or SLC16A5 or ENSG00000281917
   Evidence: PMID 12739169

235. HMR_6002
   acetoacetate [cytosol] + formate [extracellular] ⇌ acetoacetate [extracellular] + formate [cytosol]
   Genes: SLC16A8 or SLC16A6 or SLC16A7 or SLC16A3 or SLC16A1 or SLC16A4 or SLC16A5 or ENSG00000281917
   Evidence: PMID 12739169

236. HMR_6003
   acetoacetate [cytosol] + propanoate [extracellular] ⇌ acetoacetate [extracellular] + propanoate [cytosol]
   Genes: SLC16A8 or SLC16A6 or SLC16A7 or SLC16A3 or SLC16A1 or SLC16A4 or SLC16A5 or ENSG00000281917
   Evidence: PMID 12739169

237. HMR_6004
   acetoacetate [extracellular] + L-lactate [cytosol] ⇌ acetoacetate [cytosol] + L-lactate [extracellular]
   Genes: SLC16A8 or SLC16A6 or SLC16A7 or SLC16A3 or SLC16A1 or SLC16A4 or SLC16A5 or ENSG00000281917
   Evidence: PMID 12739169

238. HMR_6025
   acetoacetate [extracellular] + AKG [cytosol] ⇌ acetoacetate [cytosol] + AKG [extracellular]
   Genes: SLC16A8 or SLC16A6 or SLC16A7 or SLC16A3 or SLC16A1 or SLC16A4 or SLC16A5 or ENSG00000281917
   Evidence: PMID 12739169

239. HMR_6046
   acetoacetate [cytosol] + butyrate [extracellular] ⇌ acetoacetate [extracellular] + butyrate [cytosol]
   Genes: SLC16A8 or SLC16A6 or SLC16A7 or SLC16A3 or SLC16A1 or SLC16A4 or SLC16A5 or ENSG00000281917
   Evidence: PMID 12739169

240. HMR_0155
   butyrate [extracellular] ⇌ butyrate [cytosol]
   Genes: SLC27A6 or FABP3 or SLC27A1 or CD36 or SLC27A3 or FABP2 or FABP1 or FABP7 or FABP5 or SLC27A4 or FABP6 or FABP4 or FABP12 or FABP9 or ENSG00000263163

241. HMR_6019
   butyrate [cytosol] + pyruvate [extracellular] ⇌ butyrate [extracellular] + pyruvate [cytosol]
   Genes: SLC16A8 or SLC16A6 or SLC16A7 or SLC16A3 or SLC16A1 or SLC16A4 or SLC16A5 or ENSG00000281917
   Evidence: PMID 12739169

242. HMR_6027
   AKG [cytosol] + butyrate [extracellular] ⇌ AKG [extracellular] + butyrate [cytosol]
   Genes: SLC16A8 or SLC16A6 or SLC16A7 or SLC16A3 or SLC16A1 or SLC16A4 or SLC16A5 or ENSG00000281917
   Evidence: PMID 12739169

243. HMR_6023
   AKG [cytosol] + formate [extracellular] ⇌ AKG [extracellular] + formate [cytosol]
   Genes: SLC16A8 or SLC16A6 or SLC16A7 or SLC16A3 or SLC16A1 or SLC16A4 or SLC16A5 or ENSG00000281917
   Evidence: PMID 12739169

244. HMR_6024
   AKG [cytosol] + propanoate [extracellular] ⇌ AKG [extracellular] + propanoate [cytosol]
   Genes: SLC16A8 or SLC16A6 or SLC16A7 or SLC16A3 or SLC16A1 or SLC16A4 or SLC16A5 or ENSG00000281917
   Evidence: PMID 12739169

245. HMR_6026
   AKG [cytosol] + L-lactate [extracellular] ⇌ AKG [extracellular] + L-lactate [cytosol]
   Genes: SLC16A8 or SLC16A6 or SLC16A7 or SLC16A3 or SLC16A1 or SLC16A4 or SLC16A5 or ENSG00000281917
   Evidence: PMID 12739169

246. HMR_6028
   AKG [cytosol] + retinoate [extracellular] ⇌ AKG [extracellular] + retinoate [cytosol]
   Genes: SLC16A8 or SLC16A6 or SLC16A7 or SLC16A3 or SLC16A1 or SLC16A4 or SLC16A5 or ENSG00000281917
   Evidence: PMID 12739169

247. Transport of Kynurenic Acid (KYNATEtr)
   AKG [cytosol] + 4-hydroxy-2-quinolinecarboxylic acid [extracellular] ⇌ 4-hydroxy-2-quinolinecarboxylic acid [cytosol] + AKG [extracellular]
   Genes: SLC22A8 or SLC22A6

248. Transport of Kynurenic Acid (KYNATEtr2)
   4-hydroxy-2-quinolinecarboxylic acid [extracellular] ⇌ 4-hydroxy-2-quinolinecarboxylic acid [cytosol]

249. Transport of 2-Oxoadipate by Alpha-Ketoglutarate Antiport (2OXOADPt), EC 3.1.1.4
   2-oxoadipate [cytosol] + AKG [extracellular] ⇌ AKG [cytosol] + 2-oxoadipate [extracellular]

250. HMR 9623 (HMR_9623)
   AKG [cytosol] + dehydroepiandrosterone sulfate [extracellular] → AKG [extracellular] + dehydroepiandrosterone sulfate [cytosol]
   Genes: SLC22A7 or SLC22A11

251. Transport of Homovanillate by Oat3 (HOMOVALte)
   AKG [extracellular] + homovanillate [cytosol] ⇌ AKG [cytosol] + homovanillate [extracellular]
   Genes: SLC22A8
   Evidence: PMID 11967025, 12679720, 21865262

252. HMR 9624 (HMR_9624)
   AKG [cytosol] + estrone 3-sulfate [extracellular] → AKG [extracellular] + estrone 3-sulfate [cytosol]
   Genes: SLC22A7 or SLC22A11

253. Transport of 3-Hydroxy-Glutarate, Extracellular, Antiport (3OHGLUTACOAT3t)
   AKG [extracellular] + 3-Hydroxy-Glutarate [cytosol] ⇌ AKG [cytosol] + 3-Hydroxy-Glutarate [extracellular]
   Genes: SLC22A8

254. HMR_8022
   AKG [cytosol] + L-2-aminoadipate [mitochondria] ⇌ AKG [mitochondria] + L-2-aminoadipate [cytosol]
   Genes: SLC25A21

255. HMR_4237
   2-oxoadipate [cytosol] + AKG [mitochondria] ⇌ 2-oxoadipate [mitochondria] + AKG [cytosol]
   Genes: SLC25A21
   Evidence: PMID 14598172

256. HMR_4851
   AKG [cytosol] + succinate [mitochondria] ⇌ AKG [mitochondria] + succinate [cytosol]
   Genes: SLC25A10
   Evidence: PMID 14598172, 17173541, 18406340, 10585886, 4424886, 4441366, 5099217, 8329439

257. HMR_4852
   AKG [cytosol] + malate [mitochondria] ⇌ AKG [mitochondria] + malate [cytosol]
   Genes: SLC25A11
   Evidence: PMID 14598172, 17173541, 18406340, 10585886, 4424886, 4441366, 5099217, 8329439

258. HMR_6286
   AKG [mitochondria] + citrate [cytosol] + H+ [cytosol] → AKG [cytosol] + citrate [mitochondria] + H+ [mitochondria]
   Genes: SLC25A1
   Evidence: PMID 14598172

259. HMR_6330
   AKG [cytosol] + Pi [mitochondria] ⇌ AKG [mitochondria] + Pi [cytosol]
   Genes: SLC25A10
   Evidence: PMID 14598172, 10585886, 4424886, 4441366, 5099217, 8329439

260. HMR_6289
   AKG [mitochondria] + H+ [cytosol] + isocitrate [cytosol] → AKG [cytosol] + H+ [mitochondria] + isocitrate [mitochondria]
   Genes: SLC25A1
   Evidence: PMID 14598172

261. HMR_6391
   AKG [cytosol] + GSH [mitochondria] ⇌ AKG [mitochondria] + GSH [cytosol]
   Genes: SLC25A11
   Evidence: PMID 15845418

262. HMR_6293
   AKG [mitochondria] + cis-aconitate [cytosol] + H+ [cytosol] → AKG [cytosol] + cis-aconitate [mitochondria] + H+ [mitochondria]
   Genes: SLC25A1
   Evidence: PMID 14598172

263. HMR_0713
   AKG [cytosol] + isocitrate [peroxisome] → AKG [peroxisome] + isocitrate [cytosol]
   Genes: HIF1A
   Evidence: PMID 16919238, 14598172, 18406340, 8132483, 17173541

264. HMR_7797
   AKG [cytosol] ⇌ AKG [peroxisome]

265. HMR_4972
   citrate [cytosol] + isocitrate [mitochondria] ⇌ citrate [mitochondria] + isocitrate [cytosol]
   Genes: SLC25A1
   Evidence: PMID 14598172

266. HMR 4964 (HMR_4964)
   citrate [mitochondria] + H+ [mitochondria] + malate [cytosol] → citrate [cytosol] + H+ [cytosol] + malate [mitochondria]
   Genes: SLC25A1
   Evidence: PMID 14598172, 18406340, 8132483, 16919238, 17173541

267. HMR_4971
   citrate [mitochondria] + PEP [cytosol] ⇌ citrate [cytosol] + PEP [mitochondria]
   Genes: SLC25A1
   Evidence: PMID 14598172

268. HMR_6276
   cis-aconitate [cytosol] + citrate [mitochondria] ⇌ cis-aconitate [mitochondria] + citrate [cytosol]
   Genes: SLC25A1
   Evidence: PMID 14598172

269. HMR_6277
   cis-aconitate [cytosol] + isocitrate [mitochondria] ⇌ cis-aconitate [mitochondria] + isocitrate [cytosol]
   Genes: SLC25A1
   Evidence: PMID 14598172

270. HMR_6298
   cis-aconitate [mitochondria] + PEP [cytosol] ⇌ cis-aconitate [cytosol] + PEP [mitochondria]
   Genes: SLC25A1
   Evidence: PMID 14598172

271. HMR_6294
   cis-aconitate [cytosol] + H+ [cytosol] + succinate [mitochondria] → cis-aconitate [mitochondria] + H+ [mitochondria] + succinate [cytosol]
   Genes: SLC25A1
   Evidence: PMID 14598172

272. Mitochondrial Carrier (Mc) Tcdb:2.A.29.7.2 (r2377)
   AKG [cytosol] + cis-aconitate [mitochondria] ⇌ AKG [mitochondria] + cis-aconitate [cytosol]
   Genes: SLC25A1
   Evidence: PMID 14598172, 16919238, 17173541, 18406340, 8132483

273. Mitochondrial Carrier (Mc) Tcdb:2.A.29.7.2 (r1147)
   AKG [cytosol] + isocitrate [mitochondria] ⇌ AKG [mitochondria] + isocitrate [cytosol]
   Genes: SLC25A1
   Evidence: PMID 14598172, 16919238, 17173541, 18406340, 8132483

274. Mitochondrial Carrier (Mc) Tcdb:2.A.29.7.2 (r2373)
   AKG [cytosol] + citrate [mitochondria] ⇌ AKG [mitochondria] + citrate [cytosol]
   Genes: SLC25A1
   Evidence: PMID 14598172, 16919238, 17173541, 18406340, 8132483

275. HMR_6287
   citrate [cytosol] + H+ [cytosol] + succinate [mitochondria] → citrate [mitochondria] + H+ [mitochondria] + succinate [cytosol]
   Genes: SLC25A1
   Evidence: PMID 14598172

276. Citratetransporter,mitochondrial (HMR_4957)
   citrate [mitochondria] → citrate [cytosol]

277. HMR_6288
   citrate [cytosol] + H+ [cytosol] + oxalate [mitochondria] → citrate [mitochondria] + H+ [mitochondria] + oxalate [cytosol]
   Genes: SLC25A1
   Evidence: PMID 14598172

278. Citrate Transport, Mitochondrial (CITtam), EC 4.2.1.56
   citrate [cytosol] + malate [mitochondria] ⇌ citrate [mitochondria] + malate [cytosol]
   Genes: SLC25A1
   Evidence: PMID 14598172

279. Mitochondrial Carrier (Mc) Tcdb:2.A.29.7.2 (r0915)
   citrate [cytosol] + succinate [mitochondria] ⇌ citrate [mitochondria] + succinate [cytosol]
   Genes: SLC25A1
   Evidence: PMID 14598172, 16919238, 17173541, 18406340, 8132483

280. Mitochondrial Carrier (Mc) Tcdb:2.A.29.7.2 (r2374)
   citrate [mitochondria] + oxalate [cytosol] ⇌ citrate [cytosol] + oxalate [mitochondria]
   Genes: SLC25A1
   Evidence: PMID 14598172, 16919238, 17173541, 18406340, 8132483

281. HMR_6292
   H+ [cytosol] + isocitrate [cytosol] + oxalate [mitochondria] → H+ [mitochondria] + isocitrate [mitochondria] + oxalate [cytosol]
   Genes: SLC25A1
   Evidence: PMID 14598172

282. HMR_6297
   isocitrate [mitochondria] + PEP [cytosol] ⇌ isocitrate [cytosol] + PEP [mitochondria]
   Genes: SLC25A1
   Evidence: PMID 14598172

283. HMR_6290
   H+ [cytosol] + isocitrate [cytosol] + succinate [mitochondria] → H+ [mitochondria] + isocitrate [mitochondria] + succinate [cytosol]
   Genes: SLC25A1
   Evidence: PMID 14598172

284. Mitochondrial Carrier (Mc) Tcdb:2.A.29.7.2 (r0913)
   isocitrate [mitochondria] + malate [cytosol] ⇌ isocitrate [cytosol] + malate [mitochondria]
   Genes: SLC25A1
   Evidence: PMID 14598172, 16919238, 17173541, 18406340, 8132483

285. HMR_6291
   H+ [cytosol] + isocitrate [cytosol] + malate [mitochondria] → H+ [mitochondria] + isocitrate [mitochondria] + malate [cytosol]
   Genes: SLC25A1
   Evidence: PMID 14598172

286. Mitochondrial Carrier (Mc) Tcdb:2.A.29.7.2 (r2375)
   isocitrate [mitochondria] + succinate [cytosol] ⇌ isocitrate [cytosol] + succinate [mitochondria]
   Genes: SLC25A1
   Evidence: PMID 14598172, 16919238, 17173541, 18406340, 8132483

287. HMR_6986
   isocitrate [cytosol] ⇌ isocitrate [peroxisome]

288. Mitochondrial Carrier (Mc) Tcdb:2.A.29.7.2 (r2376)
   isocitrate [mitochondria] + oxalate [cytosol] ⇌ isocitrate [cytosol] + oxalate [mitochondria]
   Genes: SLC25A1
   Evidence: PMID 14598172, 16919238, 17173541, 18406340, 8132483

289. Transport of Isocitrate (ICITtr)
   isocitrate [extracellular] ⇌ isocitrate [cytosol]

290. HMR_6296
   cis-aconitate [cytosol] + H+ [cytosol] + oxalate [mitochondria] → cis-aconitate [mitochondria] + H+ [mitochondria] + oxalate [cytosol]
   Genes: SLC25A1
   Evidence: PMID 14598172

291. Mitochondrial Carrier (Mc) Tcdb:2.A.29.7.2 (r2378)
   cis-aconitate [mitochondria] + succinate [cytosol] ⇌ cis-aconitate [cytosol] + succinate [mitochondria]
   Genes: SLC25A1
   Evidence: PMID 14598172, 16919238, 17173541, 18406340, 8132483

292. HMR_6295
   cis-aconitate [cytosol] + H+ [cytosol] + malate [mitochondria] → cis-aconitate [mitochondria] + H+ [mitochondria] + malate [cytosol]
   Genes: SLC25A1
   Evidence: PMID 14598172

293. Mitochondrial Carrier (Mc) Tcdb:2.A.29.7.2 (r2379)
   cis-aconitate [mitochondria] + malate [cytosol] ⇌ cis-aconitate [cytosol] + malate [mitochondria]
   Genes: SLC25A1
   Evidence: PMID 14598172, 16919238, 17173541, 18406340, 8132483

294. Mitochondrial Carrier (Mc) Tcdb:2.A.29.7.2 (r2380)
   cis-aconitate [mitochondria] + oxalate [cytosol] ⇌ cis-aconitate [cytosol] + oxalate [mitochondria]
   Genes: SLC25A1
   Evidence: PMID 14598172, 16919238, 17173541, 18406340, 8132483

295. Transport of Cis-Aconitate, Extracellular (HC00342te)
   cis-aconitate [cytosol] + 3 Na+ [cytosol] ⇌ 3 Na+ [extracellular] + cis-aconitate [extracellular]

296. HMR_6331
   oxalate [mitochondria] + Pi [cytosol] ⇌ oxalate [cytosol] + Pi [mitochondria]
   Genes: SLC25A10
   Evidence: PMID 14598172, 10585886, 4424886, 4441366, 5099217, 8329439

297. HMR_6531
   2 chloride [extracellular] + oxalate [cytosol] → 2 chloride [cytosol] + oxalate [extracellular]
   Genes: SLC26A6

298. HMR_7902
   2 HCO3- [cytosol] + oxalate [extracellular] → 2 HCO3- [extracellular] + oxalate [cytosol]
   Genes: SLC26A3 or SLC26A1 or SLC26A2

299. HMR_6112
   HCO3- [cytosol] + S-glutathionyl-2-4-dinitrobenzene [cytosol] + thyroxine [extracellular] ⇌ HCO3- [extracellular] + S-glutathionyl-2-4-dinitrobenzene [extracellular] + thyroxine [cytosol]
   Genes: SLCO1A2 and SLCO1B3
   Evidence: PMID 14579113, 11076396

300. HMR_6113
   HCO3- [cytosol] + S-glutathionyl-ethacrynic acid [cytosol] + thyroxine [extracellular] ⇌ HCO3- [extracellular] + S-glutathionyl-ethacrynic acid [extracellular] + thyroxine [cytosol]
   Genes: SLCO1A2 and SLCO1B3
   Evidence: PMID 14579113, 11076396

301. HMR_6115
   HCO3- [cytosol] + S-glutathionyl-2-4-dinitrobenzene [cytosol] + triiodothyronine [extracellular] ⇌ HCO3- [extracellular] + S-glutathionyl-2-4-dinitrobenzene [extracellular] + triiodothyronine [cytosol]
   Genes: SLCO1A2 and SLCO1B3
   Evidence: PMID 14579113, 11076396

302. HMR_6116
   HCO3- [cytosol] + S-glutathionyl-ethacrynic acid [cytosol] + triiodothyronine [extracellular] ⇌ HCO3- [extracellular] + S-glutathionyl-ethacrynic acid [extracellular] + triiodothyronine [cytosol]
   Genes: SLCO1A2 and SLCO1B3
   Evidence: PMID 14579113, 11076396

303. HMR_6118
   HCO3- [cytosol] + reverse triiodthyronine [extracellular] + S-glutathionyl-2-4-dinitrobenzene [cytosol] ⇌ HCO3- [extracellular] + reverse triiodthyronine [cytosol] + S-glutathionyl-2-4-dinitrobenzene [extracellular]
   Genes: SLCO1A2 and SLCO1B3
   Evidence: PMID 14579113, 11076396

304. HMR_6119
   HCO3- [cytosol] + reverse triiodthyronine [extracellular] + S-glutathionyl-ethacrynic acid [cytosol] ⇌ HCO3- [extracellular] + reverse triiodthyronine [cytosol] + S-glutathionyl-ethacrynic acid [extracellular]
   Genes: SLCO1A2 and SLCO1B3
   Evidence: PMID 14579113, 11076396

305. HMR_6121
   HCO3- [cytosol] + prostaglandin E2 [extracellular] + S-glutathionyl-2-4-dinitrobenzene [cytosol] ⇌ HCO3- [extracellular] + prostaglandin E2 [cytosol] + S-glutathionyl-2-4-dinitrobenzene [extracellular]
   Genes: SLCO1A2 and SLCO1B3
   Evidence: PMID 14579113, 11076396

306. HMR_6122
   HCO3- [cytosol] + prostaglandin E2 [extracellular] + S-glutathionyl-ethacrynic acid [cytosol] ⇌ HCO3- [extracellular] + prostaglandin E2 [cytosol] + S-glutathionyl-ethacrynic acid [extracellular]
   Genes: SLCO1A2 and SLCO1B3
   Evidence: PMID 14579113, 11076396

307. HMR_6126
   glutathionyl-leukotriene C4 [cytosol] + HCO3- [cytosol] + leukotriene C4 [extracellular] ⇌ glutathionyl-leukotriene C4 [extracellular] + HCO3- [extracellular] + leukotriene C4 [cytosol]
   Genes: SLCO1B1
   Evidence: PMID 14579113, 11076396

308. HMR_6130
   estrone 3-sulfate [extracellular] + glutathionyl-leukotriene C4 [cytosol] + HCO3- [cytosol] ⇌ estrone 3-sulfate [cytosol] + glutathionyl-leukotriene C4 [extracellular] + HCO3- [extracellular]
   Genes: SLCO1B1
   Evidence: PMID 14579113, 11076396

309. HMR_6131
   estrone 3-sulfate [extracellular] + HCO3- [cytosol] + S-glutathionyl-2-4-dinitrobenzene [cytosol] ⇌ estrone 3-sulfate [cytosol] + HCO3- [extracellular] + S-glutathionyl-2-4-dinitrobenzene [extracellular]
   Genes: SLCO1B1
   Evidence: PMID 14579113, 11076396

310. HMR_6132
   estrone 3-sulfate [extracellular] + HCO3- [cytosol] + S-glutathionyl-ethacrynic acid [cytosol] ⇌ estrone 3-sulfate [cytosol] + HCO3- [extracellular] + S-glutathionyl-ethacrynic acid [extracellular]
   Genes: SLCO1B1
   Evidence: PMID 14579113, 11076396

311. HMR 7944 (HMR_7944)
   estrone 3-sulfate [cytosol] ⇌ estrone 3-sulfate [endoplasmic reticulum]

312. Estrone-Sulphate Transport by ABCa11 (ESTROSABCCte)
   ATP [cytosol] + estrone 3-sulfate [cytosol] + H2O [cytosol] → ADP [cytosol] + estrone 3-sulfate [extracellular] + H+ [cytosol] + Pi [cytosol]
   Genes: ABCC11

313. HMR_6129
   estrone 3-sulfate [extracellular] + HCO3- [cytosol] → estrone 3-sulfate [cytosol] + HCO3- [extracellular]
   Genes: SLCO1A2 or SLCO4A1 or SLCO1B3 or SLCO1B1 or SLCO2B1 or SLCO1C1 or SLCO3A1

314. HMR_6127
   HCO3- [cytosol] + leukotriene C4 [extracellular] + S-glutathionyl-2-4-dinitrobenzene [cytosol] ⇌ HCO3- [extracellular] + leukotriene C4 [cytosol] + S-glutathionyl-2-4-dinitrobenzene [extracellular]
   Genes: SLCO1B1
   Evidence: PMID 14579113, 11076396

315. HMR_6128
   HCO3- [cytosol] + leukotriene C4 [extracellular] + S-glutathionyl-ethacrynic acid [cytosol] ⇌ HCO3- [extracellular] + leukotriene C4 [cytosol] + S-glutathionyl-ethacrynic acid [extracellular]
   Genes: SLCO1B1
   Evidence: PMID 14579113, 11076396

316. HMR_6133
   dehydroepiandrosterone sulfate [extracellular] + glutathionyl-leukotriene C4 [cytosol] + HCO3- [cytosol] ⇌ dehydroepiandrosterone sulfate [cytosol] + glutathionyl-leukotriene C4 [extracellular] + HCO3- [extracellular]
   Genes: SLCO1B1
   Evidence: PMID 14579113, 11076396

317. HMR_6134
   dehydroepiandrosterone sulfate [extracellular] + HCO3- [cytosol] + S-glutathionyl-2-4-dinitrobenzene [cytosol] ⇌ dehydroepiandrosterone sulfate [cytosol] + HCO3- [extracellular] + S-glutathionyl-2-4-dinitrobenzene [extracellular]
   Genes: SLCO1B1
   Evidence: PMID 14579113, 11076396

318. HMR_6135
   dehydroepiandrosterone sulfate [extracellular] + HCO3- [cytosol] + S-glutathionyl-ethacrynic acid [cytosol] ⇌ dehydroepiandrosterone sulfate [cytosol] + HCO3- [extracellular] + S-glutathionyl-ethacrynic acid [extracellular]
   Genes: SLCO1B1
   Evidence: PMID 14579113, 11076396

319. HMR_7951
   dehydroepiandrosterone sulfate [cytosol] ⇌ dehydroepiandrosterone sulfate [endoplasmic reticulum]

320. Dhea Transport by ABCa11 (DHEASABCCte)
   ATP [cytosol] + dehydroepiandrosterone sulfate [cytosol] + H2O [cytosol] → ADP [cytosol] + dehydroepiandrosterone sulfate [extracellular] + H+ [cytosol] + Pi [cytosol]
   Genes: ABCC11

321. HMR_6249
   dehydroepiandrosterone sulfate [extracellular] → dehydroepiandrosterone sulfate [cytosol]
   Genes: ABCC11 or SLCO2B1
   Evidence: PMID 12883891, 12856180, 11023036, 1554704, 18021224, 4553030, 793184, 8725559, 8781017, 12739169

322. HMR_8847
   dehydroepiandrosterone sulfate [extracellular] + HCO3- [cytosol] → dehydroepiandrosterone sulfate [cytosol] + HCO3- [extracellular]
   Genes: SLCO1A2 or SLCO1B3 or SLCO1B1 or SLCO2B1

323. HMR_6139
   glutathionyl-leukotriene C4 [cytosol] + HCO3- [cytosol] + LTD4 [extracellular] ⇌ glutathionyl-leukotriene C4 [extracellular] + HCO3- [extracellular] + LTD4 [cytosol]
   Genes: SLCO1B1
   Evidence: PMID 14579113, 11076396

324. HMR_6142
   20-hydroxy-arachidonate [cytosol] + glutathionyl-leukotriene C4 [extracellular] + HCO3- [extracellular] ⇌ 20-hydroxy-arachidonate [extracellular] + glutathionyl-leukotriene C4 [cytosol] + HCO3- [cytosol]
   Genes: SLCO1B1
   Evidence: PMID 14579113, 11076396

325. HMR_6143
   20-hydroxy-arachidonate [cytosol] + HCO3- [extracellular] + S-glutathionyl-2-4-dinitrobenzene [extracellular] ⇌ 20-hydroxy-arachidonate [extracellular] + HCO3- [cytosol] + S-glutathionyl-2-4-dinitrobenzene [cytosol]
   Genes: SLCO1B1
   Evidence: PMID 14579113, 11076396

326. HMR_6144
   20-hydroxy-arachidonate [cytosol] + HCO3- [extracellular] + S-glutathionyl-ethacrynic acid [extracellular] ⇌ 20-hydroxy-arachidonate [extracellular] + HCO3- [cytosol] + S-glutathionyl-ethacrynic acid [cytosol]
   Genes: SLCO1B1
   Evidence: PMID 14579113, 11076396

327. HMR_6220
   20-hydroxy-arachidonate [cytosol] + GSH [extracellular] + HCO3- [extracellular] ⇌ 20-hydroxy-arachidonate [extracellular] + GSH [cytosol] + HCO3- [cytosol]
   Genes: SLCO2A1
   Evidence: PMID 11076394, 11076396, 14579113

328. HMR_6252
   20-hydroxy-arachidonate [cytosol] ⇌ 20-hydroxy-arachidonate [extracellular]
   Evidence: PMID 12883891, 12856180, 11023036, 1554704, 18021224, 4553030, 793184, 8725559, 8781017, 12739169

329. HMR_8771
   ATP [cytosol] + GSH [cytosol] + H2O [cytosol] → ADP [cytosol] + GSH [mitochondria] + Pi [cytosol]

330. HMR_4940
   GSH [cytosol] + Pi [mitochondria] ⇌ GSH [mitochondria] + Pi [cytosol]
   Genes: SLC25A10
   Evidence: PMID 15845418, 16600197, 9639574

331. HMR_5442
   ATP [cytosol] + GSH [cytosol] + H2O [cytosol] → ADP [cytosol] + GSH [extracellular] + Pi [cytosol]
   Genes: ABCC5

332. HMR_6214
   GSH [cytosol] + HCO3- [cytosol] + noradrenaline [extracellular] ⇌ GSH [extracellular] + HCO3- [extracellular] + noradrenaline [cytosol]
   Genes: SLCO1A2 and SLCO1B3
   Evidence: PMID 14579113

333. HMR_6215
   GSH [cytosol] + HCO3- [cytosol] + serotonin [extracellular] ⇌ GSH [extracellular] + HCO3- [extracellular] + serotonin [cytosol]
   Genes: SLCO1A2 and SLCO1B3
   Evidence: PMID 14579113

334. HMR_6219
   GSH [cytosol] + HCO3- [cytosol] + LTD4 [extracellular] ⇌ GSH [extracellular] + HCO3- [extracellular] + LTD4 [cytosol]
   Genes: SLCO2A1
   Evidence: PMID 11076394, 11076396, 14579113

335. HMR_6221
   GSH [cytosol] + HCO3- [cytosol] + leukotriene A4 [extracellular] ⇌ GSH [extracellular] + HCO3- [extracellular] + leukotriene A4 [cytosol]
   Genes: SLCO2A1
   Evidence: PMID 11076394, 11076396, 14579113

336. HMR_6222
   GSH [cytosol] + HCO3- [cytosol] + leukotriene B4 [extracellular] ⇌ GSH [extracellular] + HCO3- [extracellular] + leukotriene B4 [cytosol]
   Genes: SLCO2A1
   Evidence: PMID 11076394, 11076396, 14579113

337. HMR_6223
   GSH [cytosol] + HCO3- [cytosol] + leukotriene F4 [extracellular] ⇌ GSH [extracellular] + HCO3- [extracellular] + leukotriene F4 [cytosol]
   Genes: SLCO2A1
   Evidence: PMID 11076394, 11076396, 14579113

338. HMR_6224
   GSH [cytosol] + HCO3- [cytosol] + prostaglandin A1 [extracellular] ⇌ GSH [extracellular] + HCO3- [extracellular] + prostaglandin A1 [cytosol]
   Genes: SLCO2A1
   Evidence: PMID 11076394, 11076396, 14579113

339. HMR_6225
   GSH [cytosol] + HCO3- [cytosol] + prostaglandin A2 [extracellular] ⇌ GSH [extracellular] + HCO3- [extracellular] + prostaglandin A2 [cytosol]
   Genes: SLCO2A1
   Evidence: PMID 11076394, 11076396, 14579113

340. HMR_6226
   GSH [cytosol] + HCO3- [cytosol] + prostaglandin B1 [extracellular] ⇌ GSH [extracellular] + HCO3- [extracellular] + prostaglandin B1 [cytosol]
   Genes: SLCO2A1
   Evidence: PMID 11076394, 11076396, 14579113

341. HMR_6227
   GSH [cytosol] + HCO3- [cytosol] + prostaglandin B2 [extracellular] ⇌ GSH [extracellular] + HCO3- [extracellular] + prostaglandin B2 [cytosol]
   Genes: SLCO2A1
   Evidence: PMID 11076394, 11076396, 14579113